D-Alanine metabolism in Lactiplantibacillus plantarum WCFS1
Subsystem of LPL_RA1 (Devlin-Moyer/macaw), a genome-scale metabolic model of Lactiplantibacillus plantarum WCFS1. It holds 3 reactions and 4 genes.

- L-Alanine <-> D-Alanine in the system. alanine racemase (EC 5.1.1.1), encoded by lp_0523.
- ATP + 2 D-Alanine <-> ADP + Orthophosphate + D-Alanyl-D-alanine in the system. D-alanine:D-alanine ligase (ADP-forming) (EC 6.3.2.4), encoded by lp_2345.
- ATP + D-Alanine + Poly(ribitol phosphate) -> Diphosphate + AMP + O-D-Alanyl-poly(ribitol phosphate) in the system. D-Alanine:poly(ribitol phosphate) ligase (AMP-forming) (EC 6.1.1.13), encoded by lp_0578 or lp_2019.

Genes: lp_0523, lp_2345, lp_0578, lp_2019